Fatty acid metabolism - Pontivivens nitratireducens
KEGG pathway mon01212
Organism: Pontivivens nitratireducens (Prokaryotes > Bacteria > Alphaproteobacteria > Pontivivens)
Projected from a reference pathway through KEGG orthologs, so not all of it need apply to this organism.
Class: Pathway map

## Fatty acid biosynthesis, elongation (module M00083, complete in this genome)
1. Acetyl-[acyl-carrier protein] + Malonyl-[acyl-carrier protein] => Acetoacetyl-[acp]. Acetyl-[acyl-carrier protein] + Malonyl-[acyl-carrier protein] <=> Acetoacetyl-[acp] + CO2 + Acyl-carrier protein (R04355, EC 2.3.1.179, 2.3.1.41). Catalysed by 3-oxoacyl-[acyl-carrier-protein] synthase I: fabB (G8E03_14420); 3-oxoacyl-[acyl-carrier-protein] synthase II: fabF (G8E03_11565).
2. Acetoacetyl-[acp] => (3R)-3-Hydroxybutanoyl-[acyl-carrier protein]. (3R)-3-Hydroxybutanoyl-[acyl-carrier protein] + NADP+ <=> Acetoacetyl-[acp] + NADPH + H+ (R04533, EC 1.1.1.100). Catalysed by 3-oxoacyl-[acyl-carrier protein] reductase: G8E03_02285, G8E03_04010, G8E03_09490, fabG (G8E03_11580), G8E03_12825.
3. (3R)-3-Hydroxybutanoyl-[acyl-carrier protein] => But-2-enoyl-[acyl-carrier protein]. (3R)-3-Hydroxybutanoyl-[acyl-carrier protein] <=> But-2-enoyl-[acyl-carrier protein] + H2O (R04428, EC 4.2.1.59). Catalysed by 3-hydroxyacyl-[acyl-carrier protein] dehydratase / trans-2-decenoyl-[acyl-carrier protein] isomerase: fabA (G8E03_14425); 3-hydroxyacyl-[acyl-carrier-protein] dehydratase: fabZ (G8E03_10875).
4. But-2-enoyl-[acyl-carrier protein] => Butyryl-[acp]. Butyryl-[acp] + NAD+ <=> But-2-enoyl-[acyl-carrier protein] + NADH + H+ (R04429, EC 1.3.1.9). Catalysed by enoyl-[acyl-carrier protein] reductase I: fabI (G8E03_07945), G8E03_14415. Alternatively: Butyryl-[acp] + NADP+ <=> But-2-enoyl-[acyl-carrier protein] + NADPH + H+ (R04430, EC 1.3.1.10). Catalysed by enoyl-[acyl-carrier protein] reductase I: fabI, G8E03_14415.
5. Butyryl-[acp] + Malonyl-[acyl-carrier protein] => 3-Oxohexanoyl-[acp]. Butyryl-[acp] + Malonyl-[acyl-carrier protein] <=> 3-Oxohexanoyl-[acp] + CO2 + Acyl-carrier protein (R04952, EC 2.3.1.179, 2.3.1.41). Catalysed by 3-oxoacyl-[acyl-carrier-protein] synthase I: fabB; 3-oxoacyl-[acyl-carrier-protein] synthase II: fabF.
6. 3-Oxohexanoyl-[acp] => (3R)-3-Hydroxyhexanoyl-[acyl-carrier protein]. (3R)-3-Hydroxyhexanoyl-[acyl-carrier protein] + NADP+ <=> 3-Oxohexanoyl-[acp] + NADPH + H+ (R04953, EC 1.1.1.100). Catalysed by 3-oxoacyl-[acyl-carrier protein] reductase: G8E03_02285, G8E03_04010, G8E03_09490, fabG, G8E03_12825.
7. (3R)-3-Hydroxyhexanoyl-[acyl-carrier protein] => trans-Hex-2-enoyl-[acp]. (3R)-3-Hydroxyhexanoyl-[acyl-carrier protein] <=> trans-Hex-2-enoyl-[acp] + H2O (R04954, EC 4.2.1.59). Catalysed by 3-hydroxyacyl-[acyl-carrier protein] dehydratase / trans-2-decenoyl-[acyl-carrier protein] isomerase: fabA; 3-hydroxyacyl-[acyl-carrier-protein] dehydratase: fabZ.
8. trans-Hex-2-enoyl-[acp] => Hexanoyl-[acp]. Hexanoyl-[acp] + NAD+ <=> trans-Hex-2-enoyl-[acp] + NADH + H+ (R04955, EC 1.3.1.9). Catalysed by enoyl-[acyl-carrier protein] reductase I: fabI, G8E03_14415. Alternatively: Hexanoyl-[acp] + NADP+ <=> trans-Hex-2-enoyl-[acp] + NADPH + H+ (R04956, EC 1.3.1.10). Catalysed by enoyl-[acyl-carrier protein] reductase I: fabI, G8E03_14415.
9. Hexanoyl-[acp] + Malonyl-[acyl-carrier protein] => 3-Oxooctanoyl-[acp]. Hexanoyl-[acp] + Malonyl-[acyl-carrier protein] <=> 3-Oxooctanoyl-[acp] + CO2 + Acyl-carrier protein (R04957, EC 2.3.1.179, 2.3.1.41). Catalysed by 3-oxoacyl-[acyl-carrier-protein] synthase I: fabB; 3-oxoacyl-[acyl-carrier-protein] synthase II: fabF.
10. 3-Oxooctanoyl-[acp] => (3R)-3-Hydroxyoctanoyl-[acyl-carrier protein]. (3R)-3-Hydroxyoctanoyl-[acyl-carrier protein] + NADP+ <=> 3-Oxooctanoyl-[acp] + NADPH + H+ (R04536, EC 1.1.1.100). Catalysed by 3-oxoacyl-[acyl-carrier protein] reductase: G8E03_02285, G8E03_04010, G8E03_09490, fabG, G8E03_12825.
11. (3R)-3-Hydroxyoctanoyl-[acyl-carrier protein] => trans-Oct-2-enoyl-[acp]. (3R)-3-Hydroxyoctanoyl-[acyl-carrier protein] <=> trans-Oct-2-enoyl-[acp] + H2O (R04537, EC 4.2.1.59). Catalysed by 3-hydroxyacyl-[acyl-carrier protein] dehydratase / trans-2-decenoyl-[acyl-carrier protein] isomerase: fabA; 3-hydroxyacyl-[acyl-carrier-protein] dehydratase: fabZ.
12. trans-Oct-2-enoyl-[acp] => Octanoyl-[acp]. Octanoyl-[acp] + NAD+ <=> trans-Oct-2-enoyl-[acp] + NADH + H+ (R04958, EC 1.3.1.9). Catalysed by enoyl-[acyl-carrier protein] reductase I: fabI, G8E03_14415. Alternatively: Octanoyl-[acp] + NADP+ <=> trans-Oct-2-enoyl-[acp] + NADPH + H+ (R04959, EC 1.3.1.10). Catalysed by enoyl-[acyl-carrier protein] reductase I: fabI, G8E03_14415.
13. Octanoyl-[acp] + Malonyl-[acyl-carrier protein] => 3-Oxodecanoyl-[acp]. Octanoyl-[acp] + Malonyl-[acyl-carrier protein] <=> 3-Oxodecanoyl-[acp] + CO2 + Acyl-carrier protein (R04960, EC 2.3.1.179, 2.3.1.41). Catalysed by 3-oxoacyl-[acyl-carrier-protein] synthase I: fabB; 3-oxoacyl-[acyl-carrier-protein] synthase II: fabF.
14. 3-Oxodecanoyl-[acp] => (3R)-3-Hydroxydecanoyl-[acyl-carrier protein]. (3R)-3-Hydroxydecanoyl-[acyl-carrier protein] + NADP+ <=> 3-Oxodecanoyl-[acp] + NADPH (R04534, EC 1.1.1.100). Catalysed by 3-oxoacyl-[acyl-carrier protein] reductase: G8E03_02285, G8E03_04010, G8E03_09490, fabG, G8E03_12825.
15. (3R)-3-Hydroxydecanoyl-[acyl-carrier protein] => trans-Dec-2-enoyl-[acp]. (3R)-3-Hydroxydecanoyl-[acyl-carrier protein] <=> trans-Dec-2-enoyl-[acp] + H2O (R04535, EC 4.2.1.59). Catalysed by 3-hydroxyacyl-[acyl-carrier protein] dehydratase / trans-2-decenoyl-[acyl-carrier protein] isomerase: fabA; 3-hydroxyacyl-[acyl-carrier-protein] dehydratase: fabZ.
16. trans-Dec-2-enoyl-[acp] => Decanoyl-[acp]. Decanoyl-[acp] + NAD+ <=> trans-Dec-2-enoyl-[acp] + NADH + H+ (R04961, EC 1.3.1.9). Catalysed by enoyl-[acyl-carrier protein] reductase I: fabI, G8E03_14415. Alternatively: Decanoyl-[acp] + NADP+ <=> trans-Dec-2-enoyl-[acp] + NADPH + H+ (R04962, EC 1.3.1.10). Catalysed by enoyl-[acyl-carrier protein] reductase I: fabI, G8E03_14415.
17. Decanoyl-[acp] + Malonyl-[acyl-carrier protein] => 3-Oxododecanoyl-[acp]. Decanoyl-[acp] + Malonyl-[acyl-carrier protein] <=> 3-Oxododecanoyl-[acp] + CO2 + Acyl-carrier protein (R04963, EC 2.3.1.179, 2.3.1.41). Catalysed by 3-oxoacyl-[acyl-carrier-protein] synthase I: fabB; 3-oxoacyl-[acyl-carrier-protein] synthase II: fabF.
18. 3-Oxododecanoyl-[acp] => (3R)-3-Hydroxydodecanoyl-[acyl-carrier protein]. (3R)-3-Hydroxydodecanoyl-[acyl-carrier protein] + NADP+ <=> 3-Oxododecanoyl-[acp] + NADPH + H+ (R04964, EC 1.1.1.100). Catalysed by 3-oxoacyl-[acyl-carrier protein] reductase: G8E03_02285, G8E03_04010, G8E03_09490, fabG, G8E03_12825.
19. (3R)-3-Hydroxydodecanoyl-[acyl-carrier protein] => trans-Dodec-2-enoyl-[acp]. (3R)-3-Hydroxydodecanoyl-[acyl-carrier protein] <=> trans-Dodec-2-enoyl-[acp] + H2O (R04965, EC 4.2.1.59). Catalysed by 3-hydroxyacyl-[acyl-carrier protein] dehydratase / trans-2-decenoyl-[acyl-carrier protein] isomerase: fabA; 3-hydroxyacyl-[acyl-carrier-protein] dehydratase: fabZ.
20. trans-Dodec-2-enoyl-[acp] => Dodecanoyl-[acyl-carrier protein]. Dodecanoyl-[acyl-carrier protein] + NAD+ <=> trans-Dodec-2-enoyl-[acp] + NADH + H+ (R04724, EC 1.3.1.9). Catalysed by enoyl-[acyl-carrier protein] reductase I: fabI, G8E03_14415. Alternatively: Dodecanoyl-[acyl-carrier protein] + NADP+ <=> trans-Dodec-2-enoyl-[acp] + NADPH + H+ (R04725, EC 1.3.1.10). Catalysed by enoyl-[acyl-carrier protein] reductase I: fabI, G8E03_14415.
21. Dodecanoyl-[acyl-carrier protein] + Malonyl-[acyl-carrier protein] => 3-Oxotetradecanoyl-[acp]. Dodecanoyl-[acyl-carrier protein] + Malonyl-[acyl-carrier protein] <=> 3-Oxotetradecanoyl-[acp] + CO2 + Acyl-carrier protein (R04726, EC 2.3.1.179, 2.3.1.41). Catalysed by 3-oxoacyl-[acyl-carrier-protein] synthase I: fabB; 3-oxoacyl-[acyl-carrier-protein] synthase II: fabF.
22. 3-Oxotetradecanoyl-[acp] => (3R)-3-Hydroxytetradecanoyl-[acyl-carrier protein]. (3R)-3-Hydroxytetradecanoyl-[acyl-carrier protein] + NADP+ <=> 3-Oxotetradecanoyl-[acp] + NADPH + H+ (R04566, EC 1.1.1.100). Catalysed by 3-oxoacyl-[acyl-carrier protein] reductase: G8E03_02285, G8E03_04010, G8E03_09490, fabG, G8E03_12825.
23. (3R)-3-Hydroxytetradecanoyl-[acyl-carrier protein] => trans-Tetradec-2-enoyl-[acp]. (3R)-3-Hydroxytetradecanoyl-[acyl-carrier protein] <=> trans-Tetradec-2-enoyl-[acp] + H2O (R04568, EC 4.2.1.59). Catalysed by 3-hydroxyacyl-[acyl-carrier protein] dehydratase / trans-2-decenoyl-[acyl-carrier protein] isomerase: fabA; 3-hydroxyacyl-[acyl-carrier-protein] dehydratase: fabZ.
24. trans-Tetradec-2-enoyl-[acp] => Tetradecanoyl-[acp]. Tetradecanoyl-[acp] + NAD+ <=> trans-Tetradec-2-enoyl-[acp] + NADH + H+ (R04966, EC 1.3.1.9). Catalysed by enoyl-[acyl-carrier protein] reductase I: fabI, G8E03_14415. Alternatively: Tetradecanoyl-[acp] + NADP+ <=> trans-Tetradec-2-enoyl-[acp] + NADPH + H+ (R04967, EC 1.3.1.10). Catalysed by enoyl-[acyl-carrier protein] reductase I: fabI, G8E03_14415.
25. Tetradecanoyl-[acp] + Malonyl-[acyl-carrier protein] => 3-Oxohexadecanoyl-[acp]. Tetradecanoyl-[acp] + Malonyl-[acyl-carrier protein] <=> 3-Oxohexadecanoyl-[acp] + CO2 + Acyl-carrier protein (R04968, EC 2.3.1.179, 2.3.1.41). Catalysed by 3-oxoacyl-[acyl-carrier-protein] synthase I: fabB; 3-oxoacyl-[acyl-carrier-protein] synthase II: fabF.
26. 3-Oxohexadecanoyl-[acp] => (3R)-3-Hydroxypalmitoyl-[acyl-carrier protein]. (3R)-3-Hydroxypalmitoyl-[acyl-carrier protein] + NADP+ <=> 3-Oxohexadecanoyl-[acp] + NADPH + H+ (R04543, EC 1.1.1.100). Catalysed by 3-oxoacyl-[acyl-carrier protein] reductase: G8E03_02285, G8E03_04010, G8E03_09490, fabG, G8E03_12825.
27. (3R)-3-Hydroxypalmitoyl-[acyl-carrier protein] => trans-Hexadec-2-enoyl-[acp]. (3R)-3-Hydroxypalmitoyl-[acyl-carrier protein] <=> trans-Hexadec-2-enoyl-[acp] + H2O (R04544, EC 4.2.1.59). Catalysed by 3-hydroxyacyl-[acyl-carrier protein] dehydratase / trans-2-decenoyl-[acyl-carrier protein] isomerase: fabA; 3-hydroxyacyl-[acyl-carrier-protein] dehydratase: fabZ.
28. trans-Hexadec-2-enoyl-[acp] => Hexadecanoyl-[acp]. Hexadecanoyl-[acp] + NAD+ <=> trans-Hexadec-2-enoyl-[acp] + NADH + H+ (R04969, EC 1.3.1.9). Catalysed by enoyl-[acyl-carrier protein] reductase I: fabI, G8E03_14415. Alternatively: Hexadecanoyl-[acp] + NADP+ <=> trans-Hexadec-2-enoyl-[acp] + NADPH + H+ (R04970, EC 1.3.1.10). Catalysed by enoyl-[acyl-carrier protein] reductase I: fabI, G8E03_14415.

## beta-Oxidation (module M00087, complete in this genome)
1. Palmitoyl-CoA => trans-Hexadec-2-enoyl-CoA. Palmitoyl-CoA + FAD <=> trans-Hexadec-2-enoyl-CoA + FADH2 (R01279, EC 1.3.8.7). Catalysed by acyl-CoA dehydrogenase: G8E03_02260, G8E03_02395, G8E03_02685, G8E03_02745, G8E03_07230, G8E03_09990, G8E03_12870, G8E03_15280.
2. trans-Hexadec-2-enoyl-CoA <=> (S)-3-Hydroxyhexadecanoyl-CoA. (S)-3-Hydroxyhexadecanoyl-CoA <=> trans-Hexadec-2-enoyl-CoA + H2O (R04738, EC 4.2.1.17). Catalysed by 3-hydroxyacyl-CoA dehydrogenase / enoyl-CoA hydratase / 3-hydroxybutyryl-CoA epimerase: G8E03_09290.
3. (S)-3-Hydroxyhexadecanoyl-CoA <=> 3-Oxopalmitoyl-CoA. (S)-3-Hydroxyhexadecanoyl-CoA + NAD+ <=> 3-Oxopalmitoyl-CoA + NADH + H+ (R04737, EC 1.1.1.35). Catalysed by 3-hydroxyacyl-CoA dehydrogenase / enoyl-CoA hydratase / 3-hydroxybutyryl-CoA epimerase: G8E03_09290; 3-hydroxyacyl-CoA dehydrogenase: G8E03_00020.
4. 3-Oxopalmitoyl-CoA <=> Tetradecanoyl-CoA + Acetyl-CoA. Tetradecanoyl-CoA + Acetyl-CoA <=> CoA + 3-Oxopalmitoyl-CoA (R03991, EC 2.3.1.16). Catalysed by acetyl-CoA acyltransferase: G8E03_05540, G8E03_12920.
5. Tetradecanoyl-CoA => trans-Tetradec-2-enoyl-CoA. Tetradecanoyl-CoA + FAD <=> trans-Tetradec-2-enoyl-CoA + FADH2 (R03990, EC 1.3.8.7). Catalysed by acyl-CoA dehydrogenase: G8E03_02260, G8E03_02395, G8E03_02685, G8E03_02745, G8E03_07230, G8E03_09990, G8E03_12870, G8E03_15280.
6. trans-Tetradec-2-enoyl-CoA <=> (S)-3-Hydroxytetradecanoyl-CoA. (S)-3-Hydroxytetradecanoyl-CoA <=> trans-Tetradec-2-enoyl-CoA + H2O (R04740, EC 4.2.1.17). Catalysed by 3-hydroxyacyl-CoA dehydrogenase / enoyl-CoA hydratase / 3-hydroxybutyryl-CoA epimerase: G8E03_09290.
7. (S)-3-Hydroxytetradecanoyl-CoA <=> 3-Oxotetradecanoyl-CoA. (S)-3-Hydroxytetradecanoyl-CoA + NAD+ <=> 3-Oxotetradecanoyl-CoA + NADH (R04739, EC 1.1.1.35). Catalysed by 3-hydroxyacyl-CoA dehydrogenase / enoyl-CoA hydratase / 3-hydroxybutyryl-CoA epimerase: G8E03_09290; 3-hydroxyacyl-CoA dehydrogenase: G8E03_00020.
8. 3-Oxotetradecanoyl-CoA <=> Lauroyl-CoA + Acetyl-CoA. Lauroyl-CoA + Acetyl-CoA <=> CoA + 3-Oxotetradecanoyl-CoA (R03858, EC 2.3.1.16). Catalysed by acetyl-CoA acyltransferase: G8E03_05540, G8E03_12920.
9. Lauroyl-CoA => 2-trans-Dodecenoyl-CoA. Lauroyl-CoA + FAD <=> 2-trans-Dodecenoyl-CoA + FADH2 (R03857, EC 1.3.8.7). Catalysed by acyl-CoA dehydrogenase: G8E03_02260, G8E03_02395, G8E03_02685, G8E03_02745, G8E03_07230, G8E03_09990, G8E03_12870, G8E03_15280.
10. 2-trans-Dodecenoyl-CoA <=> (S)-3-Hydroxydodecanoyl-CoA. (S)-3-Hydroxydodecanoyl-CoA <=> 2-trans-Dodecenoyl-CoA + H2O (R04170, EC 4.2.1.17). Catalysed by 3-hydroxyacyl-CoA dehydrogenase / enoyl-CoA hydratase / 3-hydroxybutyryl-CoA epimerase: G8E03_09290.
11. (S)-3-Hydroxydodecanoyl-CoA <=> 3-Oxododecanoyl-CoA. (S)-3-Hydroxydodecanoyl-CoA + NAD+ <=> 3-Oxododecanoyl-CoA + NADH + H+ (R04741, EC 1.1.1.35). Catalysed by 3-hydroxyacyl-CoA dehydrogenase / enoyl-CoA hydratase / 3-hydroxybutyryl-CoA epimerase: G8E03_09290; 3-hydroxyacyl-CoA dehydrogenase: G8E03_00020.
12. 3-Oxododecanoyl-CoA <=> Decanoyl-CoA + Acetyl-CoA. Decanoyl-CoA + Acetyl-CoA <=> CoA + 3-Oxododecanoyl-CoA (R04742, EC 2.3.1.16). Catalysed by acetyl-CoA acyltransferase: G8E03_05540, G8E03_12920.
13. Decanoyl-CoA => trans-Dec-2-enoyl-CoA. Decanoyl-CoA + FAD <=> trans-Dec-2-enoyl-CoA + FADH2 (R04754, EC 1.3.8.7). Catalysed by acyl-CoA dehydrogenase: G8E03_02260, G8E03_02395, G8E03_02685, G8E03_02745, G8E03_07230, G8E03_09990, G8E03_12870, G8E03_15280.
14. trans-Dec-2-enoyl-CoA <=> (S)-Hydroxydecanoyl-CoA. (S)-Hydroxydecanoyl-CoA <=> trans-Dec-2-enoyl-CoA + H2O (R04744, EC 4.2.1.17). Catalysed by 3-hydroxyacyl-CoA dehydrogenase / enoyl-CoA hydratase / 3-hydroxybutyryl-CoA epimerase: G8E03_09290.
15. (S)-Hydroxydecanoyl-CoA <=> 3-Oxodecanoyl-CoA. (S)-Hydroxydecanoyl-CoA + NAD+ <=> 3-Oxodecanoyl-CoA + NADH + H+ (R04743, EC 1.1.1.35). Catalysed by 3-hydroxyacyl-CoA dehydrogenase: G8E03_00020.
16. 3-Oxodecanoyl-CoA <=> Octanoyl-CoA + Acetyl-CoA. Octanoyl-CoA + Acetyl-CoA <=> CoA + 3-Oxodecanoyl-CoA (R03778, EC 2.3.1.16). Catalysed by acetyl-CoA acyltransferase: G8E03_05540, G8E03_12920.
17. Octanoyl-CoA => trans-Oct-2-enoyl-CoA. Octanoyl-CoA + FAD <=> trans-Oct-2-enoyl-CoA + FADH2 (R03777, EC 1.3.8.7). Catalysed by acyl-CoA dehydrogenase: G8E03_02260, G8E03_02395, G8E03_02685, G8E03_02745, G8E03_07230, G8E03_09990, G8E03_12870, G8E03_15280.
18. trans-Oct-2-enoyl-CoA <=> (S)-3-Hydroxyoctanoyl-CoA. (S)-3-Hydroxyoctanoyl-CoA <=> trans-Oct-2-enoyl-CoA + H2O (R04746, EC 4.2.1.17). Catalysed by 3-hydroxyacyl-CoA dehydrogenase / enoyl-CoA hydratase / 3-hydroxybutyryl-CoA epimerase: G8E03_09290.
19. (S)-3-Hydroxyoctanoyl-CoA <=> 3-Oxooctanoyl-CoA. (S)-3-Hydroxyoctanoyl-CoA + NAD+ <=> 3-Oxooctanoyl-CoA + NADH + H+ (R04745, EC 1.1.1.35). Catalysed by 3-hydroxyacyl-CoA dehydrogenase / enoyl-CoA hydratase / 3-hydroxybutyryl-CoA epimerase: G8E03_09290; 3-hydroxyacyl-CoA dehydrogenase: G8E03_00020.
20. 3-Oxooctanoyl-CoA <=> Hexanoyl-CoA + Acetyl-CoA. Hexanoyl-CoA + Acetyl-CoA <=> CoA + 3-Oxooctanoyl-CoA (R04747, EC 2.3.1.16). Catalysed by acetyl-CoA acyltransferase: G8E03_05540, G8E03_12920.
21. Hexanoyl-CoA => trans-Hex-2-enoyl-CoA. Hexanoyl-CoA + FAD <=> trans-Hex-2-enoyl-CoA + FADH2 (R04751, EC 1.3.8.1, 1.3.8.7). Catalysed by butyryl-CoA dehydrogenase: G8E03_16905; acyl-CoA dehydrogenase: G8E03_02260, G8E03_02395, G8E03_02685, G8E03_02745, G8E03_07230, G8E03_09990, G8E03_12870, G8E03_15280.
22. trans-Hex-2-enoyl-CoA <=> (S)-Hydroxyhexanoyl-CoA. (S)-Hydroxyhexanoyl-CoA <=> trans-Hex-2-enoyl-CoA + H2O (R04749, EC 4.2.1.17). Catalysed by 3-hydroxyacyl-CoA dehydrogenase / enoyl-CoA hydratase / 3-hydroxybutyryl-CoA epimerase: G8E03_09290.
23. (S)-Hydroxyhexanoyl-CoA <=> 3-Oxohexanoyl-CoA. (S)-Hydroxyhexanoyl-CoA + NAD+ <=> 3-Oxohexanoyl-CoA + NADH + H+ (R04748, EC 1.1.1.35). Catalysed by 3-hydroxyacyl-CoA dehydrogenase / enoyl-CoA hydratase / 3-hydroxybutyryl-CoA epimerase: G8E03_09290; 3-hydroxyacyl-CoA dehydrogenase: G8E03_00020.
24. 3-Oxohexanoyl-CoA <=> Butanoyl-CoA + Acetyl-CoA. Acetyl-CoA + Butanoyl-CoA <=> CoA + 3-Oxohexanoyl-CoA (R01177, EC 2.3.1.16, 2.3.1.9). Catalysed by acetyl-CoA C-acetyltransferase: G8E03_03490, G8E03_06145, G8E03_06295, G8E03_09300; acetyl-CoA acyltransferase: G8E03_05540, G8E03_12920.
25. Butanoyl-CoA <=> Crotonoyl-CoA. Butanoyl-CoA + FAD <=> FADH2 + Crotonoyl-CoA (R01175, EC 1.3.8.1, 1.3.8.7). Catalysed by butyryl-CoA dehydrogenase: G8E03_16905; acyl-CoA dehydrogenase: G8E03_02260, G8E03_02395, G8E03_02685, G8E03_02745, G8E03_07230, G8E03_09990, G8E03_12870, G8E03_15280.
26. Crotonoyl-CoA <=> (S)-3-Hydroxybutanoyl-CoA. (S)-3-Hydroxybutanoyl-CoA <=> Crotonoyl-CoA + H2O (R03026, EC 4.2.1.17). Catalysed by 3-hydroxyacyl-CoA dehydrogenase / enoyl-CoA hydratase / 3-hydroxybutyryl-CoA epimerase: G8E03_09290.
27. (S)-3-Hydroxybutanoyl-CoA <=> Acetoacetyl-CoA. (S)-3-Hydroxybutanoyl-CoA + NAD+ <=> Acetoacetyl-CoA + NADH + H+ (R01975, EC 1.1.1.35). Catalysed by 3-hydroxyacyl-CoA dehydrogenase / enoyl-CoA hydratase / 3-hydroxybutyryl-CoA epimerase: G8E03_09290; 3-hydroxyacyl-CoA dehydrogenase: G8E03_00020.
28. Acetoacetyl-CoA <=> Acetyl-CoA. 2 Acetyl-CoA <=> CoA + Acetoacetyl-CoA (R00238, EC 2.3.1.16, 2.3.1.9). Catalysed by acetyl-CoA C-acetyltransferase: G8E03_03490, G8E03_06145, G8E03_06295, G8E03_09300; acetyl-CoA acyltransferase: G8E03_05540, G8E03_12920.

## Fatty acid biosynthesis, initiation (module M00082, complete in this genome)
1. Acetyl-CoA => Malonyl-CoA. ATP + Acetyl-CoA + HCO3- <=> ADP + Orthophosphate + Malonyl-CoA (R00742, EC 6.4.1.2). Catalysed by acetyl-CoA carboxylase, biotin carboxylase subunit: accC (G8E03_11950); acetyl-CoA carboxylase carboxyl transferase subunit alpha: G8E03_06215; acetyl-CoA carboxylase carboxyl transferase subunit beta: G8E03_05325; acetyl-CoA carboxylase biotin carboxyl carrier protein: accB (G8E03_11945); acetyl-CoA/propionyl-CoA/long-chain acyl-CoA carboxylase, biotin carboxylase, biotin carboxyl carrier protein: G8E03_02265, G8E03_02305.
2. Malonyl-CoA => Malonyl-[acyl-carrier protein]. Malonyl-CoA + Acyl-carrier protein <=> CoA + Malonyl-[acyl-carrier protein] (R01626, EC 2.3.1.39). Catalysed by [acyl-carrier-protein] S-malonyltransferase: fabD (G8E03_11585).
3. From the substrate of step 1: Acetyl-CoA => Acetyl-[acyl-carrier protein]. Reaction R01624. No gene is listed for this step.
4. Acetyl-[acyl-carrier protein] + Malonyl-[acyl-carrier protein] => Acetoacetyl-[acp]. Reaction R04355 (fabB, fabF), as in step 1 of module M00083.
* Alternative to steps 3-4: Acetyl-CoA + Malonyl-[acyl-carrier protein] => Acetoacetyl-[acp]. Acetyl-CoA + Malonyl-[acyl-carrier protein] <=> Acetoacetyl-[acp] + CoA + CO2 (R10707, EC 2.3.1.180). Catalysed by 3-oxoacyl-[acyl-carrier-protein] synthase III: G8E03_07795, G8E03_15810.

## Further reactions
* Hexadecanoic acid => Palmitoyl-CoA. ATP + Hexadecanoic acid + CoA <=> AMP + Palmitoyl-CoA + Diphosphate (R01280, EC 6.2.1.3). Catalysed by long-chain-fatty-acid---CoA ligase: G8E03_02730, G8E03_11080, G8E03_13010.
* Hexadecanoyl-[acp] => 3-Oxostearoyl-[acp]. Hexadecanoyl-[acp] + Malonyl-[acyl-carrier protein] <=> 3-Oxostearoyl-[acp] + Acyl-carrier protein + CO2 (R07762, EC 2.3.1.179, 2.3.1.41). Catalysed by 3-oxoacyl-[acyl-carrier-protein] synthase I: fabB; 3-oxoacyl-[acyl-carrier-protein] synthase II: fabF.
* 3-Oxostearoyl-[acp] => (3R)-3-Hydroxyoctadecanoyl-[acyl-carrier protein]. 3-Oxostearoyl-[acp] + NADPH + H+ <=> (3R)-3-Hydroxyoctadecanoyl-[acyl-carrier protein] + NADP+ (R07763, EC 1.1.1.100). Catalysed by 3-oxoacyl-[acyl-carrier protein] reductase: G8E03_02285, G8E03_04010, G8E03_09490, fabG, G8E03_12825.
* (3R)-3-Hydroxyoctadecanoyl-[acyl-carrier protein] => (2E)-Octadecenoyl-[acp]. (3R)-3-Hydroxyoctadecanoyl-[acyl-carrier protein] <=> (2E)-Octadecenoyl-[acp] + H2O (R07764, EC 2.3.1.-, 4.2.1.-). Catalysed by 3-hydroxyacyl-[acyl-carrier-protein] dehydratase: fabZ.
* (2E)-Octadecenoyl-[acp] => Octadecanoyl-[acyl-carrier protein]. (2E)-Octadecenoyl-[acp] + NADH + H+ <=> Octadecanoyl-[acyl-carrier protein] + NAD+ (R07765, EC 1.3.1.9). Catalysed by enoyl-[acyl-carrier protein] reductase I: fabI, G8E03_14415.

## Modules complete in this genome
* beta-Oxidation, acyl-CoA synthesis (M00086)
* Fatty acid biosynthesis, initiation (M00082)
* Fatty acid biosynthesis, elongation (M00083)
* beta-Oxidation (M00087)
